AGORA2 Enterococcus faecium 109 A1: Plant polysaccharide degradation
Organism: Enterococcus faecium 109 A1
7 reactions and 3 genes.

1. arabinotriose arabinosidase, EC 3.2.1.55
   Arabinotriose + 2 H2O => 3 L-arabinose  (extracellular space)
   Genes: SCW_RS05815 or SCW_RS05840

2. a-galactosidase (melibiose), EC 3.2.1.22
   H2O + Melibiose => D-Galactose + D-glucose  (cytosol)
   Genes: SCW_RS10300

3. a-galactosidase (stachyose), EC 3.2.1.22
   H2O + Stachyose <=> D-Galactose + Raffinose  (cytosol)
   Genes: SCW_RS10300

4. Raffinose galactohydrolase, EC 3.2.1.22
   H2O + Raffinose => D-Galactose + Sucrose  (cytosol)
   Genes: SCW_RS10300

5. Beta-2-1 fructan degradation, extracellular, EC 3.2.1.65
   2 H2O + Kestose (2 fru, 1 glc inulin-type fructo-oligosaccharide) => 2 D-Fructose + D-glucose  (extracellular space)

6. Beta-2-1 fructan degradation, extracellular, EC 3.2.1.65
   4 H2O + Kestopentaose (4 fru, 1 glc inulin-type fructo-oligosaccharide) => 4 D-Fructose + D-glucose  (extracellular space)

7. Beta-2-1 fructan degradation, extracellular, EC 3.2.1.65
   3 H2O + Kestotetraose (3 fru, 1 glc inulin-type fructo-oligosaccharide) => 3 D-Fructose + D-glucose  (extracellular space)

Genes: SCW_RS05815, SCW_RS05840, SCW_RS10300